Cardiolipin Biosynthesis CL(18:2(9Z,12Z)/22:5(7Z,10Z,13Z,16Z,19Z)/20:2(11Z,14Z)/20:4(5Z,8Z,11Z,14Z)) (SMP0659304)

Organism: Rattus norvegicus
Category: Metabolite Pathway / Metabolic

Description
Cardiolipin (CL) is an important component of the inner mitochondrial membrane where it constitutes about 20% of the total lipid composition. It is essential for the optimal function of numerous enzymes that are involved in mitochondrial energy metabolism (Wikipedia). Cardiolipin biosynthesis occurs mainly in the mitochondria, but there also exists an alternative synthesis route for CDP-diacylglycerol that takes place in the endoplasmic reticulum. This second route may supplement this pathway. All membrane-localized enzymes are coloured dark green in the image. First, dihydroxyacetone phosphate (or glycerone phosphate) from glycolysis is used by the cytosolic enzyme glycerol-3-phosphate dehydrogenase [NAD(+)] to synthesize sn-glycerol 3-phosphate. Second, the mitochondrial outer membrane enzyme glycerol-3-phosphate acyltransferase esterifies an acyl-group to the sn-1 position of sn-glycerol 3-phosphate to form 1-acyl-sn-glycerol 3-phosphate (lysophosphatidic acid or LPA). Third, the enzyme 1-acyl-sn-glycerol-3-phosphate acyltransferase converts LPA into phosphatidic acid (PA or 1,2-diacyl-sn-glycerol 3-phosphate) by esterifying an acyl-group to the sn-2 position of the glycerol backbone. PA is then transferred to the inner mitochondrial membrane to continue cardiolipin synthesis. Fourth, magnesium-dependent phosphatidate cytidylyltransferase catalyzes the conversion of PA into CDP-diacylglycerol. Fifth, CDP-diacylglycerol--glycerol-3-phosphate 3-phosphatidyltransferase synthesizes phosphatidylglycerophosphate (PGP). Sixth, phosphatidylglycerophosphatase and protein-tyrosine phosphatase dephosphorylates PGP to form phosphatidylglycerol (PG). Last, cardiolipin synthase catalyzes the synthesis of cardiolipin by transferring a phosphatidyl group from a second CDP-diacylglycerol to PG. It requires a divalent metal cation cofactor.

References
PMID 15057822, PMID 22673903, PMID 15489334, PMID 15632090